Metabolic pathways - Blautia massiliensis (part 5 of 5)
KEGG pathway bmas01100
Organism: Blautia massiliensis (Prokaryotes > Bacteria > Clostridia > Blautia)
The steps and any description are KEGG's general ones. This genome's genes are matched to them by orthology.

## Further reactions
Formate <=> CO2. Formate + Coenzyme F420 <=> CO2 + Reduced coenzyme F420 (R10797, EC 1.17.98.3). Catalysed by formate dehydrogenase (coenzyme F420) beta subunit: LK422_09985.
Indole <=> L-Tryptophan. L-Serine + Indole <=> L-Tryptophan + H2O (R00674, EC 4.2.1.20). Catalysed by tryptophan synthase alpha chain: trpA; tryptophan synthase beta chain: trpB.
Pyridoxamine phosphate <=> Pyridoxamine. ATP + Pyridoxamine <=> ADP + Pyridoxamine phosphate (R02493, EC 2.7.1.35). Catalysed by pyridoxine kinase: LK422_09120.
O-Phospho-L-serine <=> L-Cysteine. O-Phospho-L-serine + Hydrogen sulfide <=> L-Cysteine + Orthophosphate (R07274, EC 2.5.1.47). Catalysed by cysteine synthase: cysK.
dTTP <=> dTMP. dTTP + H2O <=> dTMP + Diphosphate (R11323, EC 3.6.1.-). Catalysed by nucleoside triphosphate pyrophosphatase: LK422_05650.
Thymidine <=> dTMP. dTMP + H2O <=> Thymidine + Orthophosphate (R01569, EC 3.1.3.5). Catalysed by 5'-nucleotidase: LK422_12370.
Biotin <=> Biotinyl-5'-AMP. ATP + Biotin <=> Diphosphate + Biotinyl-5'-AMP (R01074, EC 6.3.4.15). Catalysed by BirA family transcriptional regulator, biotin operon repressor / biotin---[acetyl-CoA-carboxylase] ligase: LK422_02185, LK422_17205.
Biotinyl-5'-AMP <=> Holo-[carboxylase]. Biotinyl-5'-AMP + Apo-[carboxylase] <=> AMP + Holo-[carboxylase] (R05145, EC 6.3.4.15). Catalysed by BirA family transcriptional regulator, biotin operon repressor / biotin---[acetyl-CoA-carboxylase] ligase: LK422_02185, LK422_17205.
HCO3- <=> CO2. HCO3- + H+ <=> CO2 + H2O (R10092, EC 4.2.1.1). Catalysed by carbonic anhydrase: LK422_11040.
Maltose <=> D-Glucose. Maltose + H2O <=> 2 D-Glucose (R00028, EC 3.2.1.20). Catalysed by alpha-glucosidase: LK422_06725, LK422_09845, LK422_12035.
Maltose <=> D-Glucose. Amylose + n D-Glucose <=> n Maltose (R05196, EC 2.4.1.25). Catalysed by 4-alpha-glucanotransferase: malQ.
Tetrahydrobiopterin <=> 7,8-Dihydrobiopterin. Tetrahydrobiopterin + NADP+ <=> 7,8-Dihydrobiopterin + NADPH + H+ (R11765, EC 1.5.1.3). Catalysed by dihydrofolate reductase: LK422_11775.
Naringenin <=> Naringenin 7-O-beta-D-glucoside. Naringenin 7-O-beta-D-glucoside + H2O <=> Naringenin + beta-D-Glucose (R13081, EC 3.2.1.21). Catalysed by beta-glucosidase: LK422_03800, LK422_06040.
(S)-4-Hydroxymandelonitrile <=> Dhurrin. Dhurrin + H2O <=> (S)-4-Hydroxymandelonitrile + beta-D-Glucose (R10035, EC 3.2.1.21). Catalysed by beta-glucosidase: LK422_03800, LK422_06040.
Reduced FMN <=> Prenylated FMNH2. Dimethylallyl phosphate + Reduced FMN <=> Prenylated FMNH2 + Orthophosphate (R11225, EC 2.5.1.129). Catalysed by flavin prenyltransferase: LK422_11065.
5-Oxoproline <=> L-Glutamate. ATP + 5-Oxoproline + 2 H2O <=> ADP + Orthophosphate + L-Glutamate (R00251, EC 3.5.2.9). Catalysed by 5-oxoprolinase (ATP-hydrolysing) subunit A: LK422_12015.
Propanoate <=> Propanoyl phosphate. ATP + Propanoate <=> ADP + Propanoyl phosphate (R01353, EC 2.7.2.1). Catalysed by acetate kinase: LK422_06525.
D-Tagatose 6-phosphate <=> D-Tagatose 1,6-bisphosphate. D-Tagatose 6-phosphate + ATP <=> D-Tagatose 1,6-bisphosphate + ADP (R03236, EC 2.7.1.11, 2.7.1.144). Catalysed by 6-phosphofructokinase 1: pfkA; tagatose 6-phosphate kinase: pfkB (LK422_03670); ATP-dependent phosphofructokinase / diphosphate-dependent phosphofructokinase: LK422_02530, LK422_04245.
D-Tagatose 1,6-bisphosphate <=> D-Glyceraldehyde 3-phosphate. D-Tagatose 1,6-bisphosphate <=> Glycerone phosphate + D-Glyceraldehyde 3-phosphate (R01069, EC 4.1.2.40). Catalysed by tagatose 1,6-diphosphate aldolase GatY/KbaY: LK422_03650.
D-Tagatose 6-phosphate <=> D-Tagatose 1,6-bisphosphate. CTP + D-Tagatose 6-phosphate <=> CDP + D-Tagatose 1,6-bisphosphate (R03237, EC 2.7.1.11). Catalysed by 6-phosphofructokinase 1: pfkA.
D-Tagatose 6-phosphate <=> D-Tagatose 1,6-bisphosphate. UTP + D-Tagatose 6-phosphate <=> UDP + D-Tagatose 1,6-bisphosphate (R03238, EC 2.7.1.11). Catalysed by 6-phosphofructokinase 1: pfkA.
D-Tagatose 6-phosphate <=> D-Tagatose 1,6-bisphosphate. ITP + D-Tagatose 6-phosphate <=> IDP + D-Tagatose 1,6-bisphosphate (R03239, EC 2.7.1.11). Catalysed by 6-phosphofructokinase 1: pfkA.
Glycerone <=> Glycerol. Glycerol + NAD+ <=> Glycerone + NADH + H+ (R01034, EC 1.1.1.6). Catalysed by glycerol dehydrogenase: LK422_11470.
4-Aminobutyraldehyde <=> 4-Aminobutanoate. 4-Aminobutyraldehyde + NADP+ + H2O <=> 4-Aminobutanoate + NADPH + H+ (R01986, EC 1.2.1.3). Catalysed by aldehyde dehydrogenase (NAD+): LK422_03805.
4-Aminobutyraldehyde <=> 4-Aminobutanoate. 4-Aminobutyraldehyde + NAD+ + H2O <=> 4-Aminobutanoate + NADH + H+ (R02549, EC 1.2.1.3). Catalysed by aldehyde dehydrogenase (NAD+): LK422_03805.
Agmatine <=> N1-[(S)-3-amino-3-carboxypropyl]agmatine. N1-[(S)-3-amino-3-carboxypropyl]agmatine + NADP+ + H2O <=> Agmatine + L-Aspartate 4-semialdehyde + NADPH + H+ (R13291, EC 1.5.1.55). Catalysed by carboxyaminopropylagmatine dehydrogenase: LK422_10990.
N1-[(S)-3-amino-3-carboxypropyl]agmatine <=> N1-(3-Aminopropyl)agmatine. N1-[(S)-3-amino-3-carboxypropyl]agmatine <=> N1-(3-Aminopropyl)agmatine + CO2 (R13284, EC 4.1.1.127). Catalysed by carboxyaminopropylagmatine decarboxylase: LK422_10985.
3,4-Dihydroxymandelaldehyde <=> 3,4-Dihydroxyphenylethyleneglycol. 3,4-Dihydroxyphenylethyleneglycol + NAD+ <=> 3,4-Dihydroxymandelaldehyde + NADH + H+ (R04880, EC 1.1.1.1). Catalysed by acetaldehyde dehydrogenase / alcohol dehydrogenase: adhE.
3'-Phosphoadenylyl sulfate <=> Adenylyl sulfate. 3'-Phosphoadenylyl sulfate + H2O <=> Adenylyl sulfate + Orthophosphate (R00508, EC 3.1.3.7). Catalysed by bifunctional oligoribonuclease and PAP phosphatase NrnA: LK422_05385.
D-Galactose <=> D-Tagatose (R13545, EC 5.3.1.4). Catalysed by L-arabinose isomerase: LK422_03720, araA.
UDP-L-arabinose <=> UDP-L-arabinofuranose (R09009, EC 5.4.99.9). Catalysed by UDP-galactopyranose mutase: glf.
Arabinan <=> L-Arabinose. Arabinan + H2O <=> Arabinan + L-Arabinose (R01762, EC 3.2.1.55). Catalysed by alpha-L-arabinofuranosidase: LK422_15430.
Lactose <=> alpha-D-Glucose + D-Galactose. Lactose + H2O <=> alpha-D-Glucose + D-Galactose (R01678, EC 3.2.1.23). Catalysed by beta-galactosidase: LK422_12385, LK422_14320.
Raffinose <=> Sucrose. Raffinose + H2O <=> D-Galactose + Sucrose (R01103, EC 3.2.1.22). Catalysed by alpha-galactosidase: LK422_14010; alpha-galactosidase: LK422_03245, LK422_05485, LK422_14020.
Raffinose <=> Melibiose. Raffinose + H2O <=> Melibiose + D-Fructose (R02410, EC 3.2.1.26). Catalysed by beta-fructofuranosidase: LK422_17080, LK422_17525.
Melibiose <=> D-Glucose. Melibiose + H2O <=> D-Galactose + D-Glucose (R01101, EC 3.2.1.22). Catalysed by alpha-galactosidase: LK422_14010; alpha-galactosidase: LK422_03245, LK422_05485, LK422_14020.
Stachyose <=> D-Gal alpha 1->6D-Gal alpha 1->6D-Glucose. Stachyose + H2O <=> D-Gal alpha 1->6D-Gal alpha 1->6D-Glucose + D-Fructose (R03635, EC 3.2.1.26). Catalysed by beta-fructofuranosidase: LK422_17080, LK422_17525.
D-Gal alpha 1->6D-Gal alpha 1->6D-Glucose <=> D-Galactose. D-Gal alpha 1->6D-Gal alpha 1->6D-Glucose + H2O <=> D-Galactose + Melibiose (R05549, EC 3.2.1.22). Catalysed by alpha-galactosidase: LK422_14010; alpha-galactosidase: LK422_03245, LK422_05485, LK422_14020.
Raffinose <=> Stachyose. Stachyose + H2O <=> Raffinose + D-Galactose (R03634, EC 3.2.1.22). Catalysed by alpha-galactosidase: LK422_14010; alpha-galactosidase: LK422_03245, LK422_05485, LK422_14020.
sn-Glycerol 3-phosphate <=> Glycerone phosphate. sn-Glycerol 3-phosphate + NAD+ <=> Glycerone phosphate + NADH + H+ (R00842, EC 1.1.1.94). Catalysed by glycerol-3-phosphate dehydrogenase (NAD(P)+): LK422_06215.
sn-Glycerol 3-phosphate <=> Glycerone phosphate. sn-Glycerol 3-phosphate + NADP+ <=> Glycerone phosphate + NADPH + H+ (R00844, EC 1.1.1.94). Catalysed by glycerol-3-phosphate dehydrogenase (NAD(P)+): LK422_06215.
sn-Glycerol 3-phosphate <=> Glycerol. ATP + Glycerol <=> ADP + sn-Glycerol 3-phosphate (R00847, EC 2.7.1.30). Catalysed by glycerol kinase: glpK (LK422_02915).
sn-Glycerol 3-phosphate <=> Glycerone phosphate. sn-Glycerol 3-phosphate + FAD <=> Glycerone phosphate + FADH2 (R00848, EC 1.1.5.3). Catalysed by glycerol-3-phosphate dehydrogenase: LK422_02885.
sn-Glycerol 3-phosphate <=> 1-Acyl-sn-glycerol 3-phosphate. Acyl phosphate + sn-Glycerol 3-phosphate <=> 1-Acyl-sn-glycerol 3-phosphate + Orthophosphate (R12241, EC 2.3.1.275). Catalysed by acyl phosphate:glycerol-3-phosphate acyltransferase: plsY (LK422_06210).
N-Acetyl-D-glucosamine 6-phosphate <=> D-Glucosamine 6-phosphate. N-Acetyl-D-glucosamine 6-phosphate + H2O <=> D-Glucosamine 6-phosphate + Acetate (R02059, EC 3.5.1.25). Catalysed by N-acetylglucosamine-6-phosphate deacetylase: nagA (LK422_02280).
Taurocholate <=> Cholic acid. Taurocholate + H2O <=> Cholic acid + Taurine (R02797, EC 3.5.1.24). Catalysed by choloylglycine hydrolase: bsh (LK422_16425).
Glycocholate <=> Cholic acid. Glycocholate + H2O <=> Cholic acid + Glycine (R05835, EC 3.5.1.24). Catalysed by choloylglycine hydrolase: bsh.
Lactosylceramide <=> Globotriaosylceramide. H2O + Globotriaosylceramide <=> D-Galactose + Lactosylceramide (R05961, EC 3.2.1.22). Catalysed by alpha-galactosidase: LK422_14010; alpha-galactosidase: LK422_03245, LK422_05485, LK422_14020.
Globotriaosylceramide <=> Globoside. H2O + Globoside <=> N-Acetyl-D-galactosamine + Globotriaosylceramide (R05963, EC 3.2.1.52). Catalysed by hexosaminidase: LK422_08435.
GM3 <=> GM2. GM2 + H2O <=> GM3 + N-Acetyl-D-galactosamine (R06004, EC 3.2.1.52). Catalysed by hexosaminidase: LK422_08435.
CDP-diacylglycerol <=> Phosphatidylglycerophosphate. CDP-diacylglycerol + sn-Glycerol 3-phosphate <=> CMP + Phosphatidylglycerophosphate (R01801, EC 2.7.8.5). Catalysed by CDP-diacylglycerol---glycerol-3-phosphate 3-phosphatidyltransferase: pgsA (LK422_06795).
Phosphatidylglycerophosphate <=> Phosphatidylglycerol. Phosphatidylglycerophosphate + H2O <=> Phosphatidylglycerol + Orthophosphate (R02029, EC 3.1.3.27). Catalysed by phosphatidylglycerophosphatase: LK422_11240.
CDP-diacylglycerol + Phosphatidylglycerol <=> Cardiolipin. Phosphatidylglycerol + CDP-diacylglycerol <=> Cardiolipin + CMP (R02030, EC 2.7.8.41). Catalysed by cardiolipin synthase (CMP-forming): LK422_16390.
Cardiolipin <=> Phosphatidylglycerol. 2 Phosphatidylglycerol <=> Cardiolipin + Glycerol (R07390, EC 2.7.8.-). Catalysed by cardiolipin synthase A/B: cls (LK422_03430), cls (LK422_08480), cls (LK422_16415).
Cardiolipin <=> Phosphatidylglycerol. Phosphatidylglycerol + Phosphatidylethanolamine <=> Cardiolipin + Ethanolamine (R11062, EC 2.7.8.-). Catalysed by cardiolipin synthase C: LK422_16410.
D-Glucose 6-phosphate <=> D-Glucose. ATP + D-Glucose <=> ADP + D-Glucose 6-phosphate (R00299, EC 2.7.1.2). Catalysed by glucokinase: LK422_13310.
D-Glucose 6-phosphate <=> D-Fructose 6-phosphate (R00771, EC 5.3.1.9). Catalysed by glucose-6-phosphate isomerase: LK422_04475, LK422_06815.
Lactosylceramide <=> Glucosylceramide. Lactosylceramide + H2O <=> Glucosylceramide + D-Galactose (R03355, EC 3.2.1.23). Catalysed by beta-galactosidase: LK422_12385, LK422_14320.
Lactosylceramide sulfate <=> Gangliotriaosylceramide-II3 sulfate. Gangliotriaosylceramide-II3 sulfate + H2O <=> Lactosylceramide sulfate + N-Acetyl-D-galactosamine (R12963, EC 3.2.1.52). Catalysed by hexosaminidase: LK422_08435.
Cys-Gly <=> Glycine + L-Cysteine. Cys-Gly + H2O <=> L-Cysteine + Glycine (R00899, EC 3.4.13.-). Catalysed by dipeptidase D: LK422_08635.
R-S-Cysteinylglycine <=> S-Substituted L-cysteine. R-S-Cysteinylglycine + H2O <=> S-Substituted L-cysteine + Glycine (R04951, EC 3.4.13.-). Catalysed by dipeptidase D: LK422_08635.
L-Fucose <=> L-Fuculose (R03163, EC 5.3.1.25, 5.3.1.3). Catalysed by L-fucose/D-arabinose isomerase: LK422_13390.
L-Fuculose 1-phosphate <=> Glycerone phosphate. L-Fuculose 1-phosphate <=> Glycerone phosphate + (S)-Lactaldehyde (R02262, EC 4.1.2.17). Catalysed by L-fuculose-phosphate aldolase: LK422_13475.
Nitroalkane <=> Nitrite. Ethylnitronate + Oxygen + Reduced FMN <=> Acetaldehyde + Nitrite + FMN + H2O (R00025, EC 1.13.12.16). Catalysed by nitronate monooxygenase: LK422_17555.
(R,R)-Tartaric acid <=> Oxaloacetate. (R,R)-Tartaric acid <=> Oxaloacetate + H2O (R00339, EC 4.2.1.32). Catalysed by L(+)-tartrate dehydratase alpha subunit: ttdA (LK422_15830); L(+)-tartrate dehydratase beta subunit: ttdB (LK422_15825).
4-Hydroxy-2-oxoglutarate <=> Glyoxylate. 4-Hydroxy-2-oxoglutarate <=> Pyruvate + Glyoxylate (R00470, EC 4.1.3.42). Catalysed by 2-dehydro-3-deoxyphosphogluconate aldolase / (4S)-4-hydroxy-2-oxoglutarate aldolase: LK422_13200, LK422_16095.
L-Asparagine <=> L-Aspartate. ATP + L-Aspartate + Ammonia <=> AMP + Diphosphate + L-Asparagine (R00483, EC 6.3.1.1). Catalysed by aspartate--ammonia ligase: asnA (LK422_14470).
ITP <=> IMP. ITP + H2O <=> IMP + Diphosphate (R00720, EC 3.6.1.66). Catalysed by XTP/dITP diphosphohydrolase: LK422_13800.
Ethanol <=> Acetaldehyde. Ethanol + NADP+ <=> Acetaldehyde + NADPH + H+ (R00746, EC 1.1.1.2). Catalysed by alcohol dehydrogenase (NADP+): LK422_03675.
Ethanol <=> Acetaldehyde. Ethanol + NAD+ <=> Acetaldehyde + NADH + H+ (R00754, EC 1.1.1.1). Catalysed by acetaldehyde dehydrogenase / alcohol dehydrogenase: adhE.
D-Sorbitol <=> D-Fructose. D-Sorbitol + NAD+ <=> D-Fructose + NADH + H+ (R00875, EC 1.1.1.14). Catalysed by L-iditol 2-dehydrogenase: LK422_03665, LK422_13465, LK422_14120, LK422_14810.
ADP-ribose <=> D-Ribose 5-phosphate. ADP-ribose + H2O <=> AMP + D-Ribose 5-phosphate (R01054, EC 3.6.1.13, 3.6.1.-). Catalysed by ADP-ribose diphosphatase: LK422_14825.
Butanal <=> Butanoyl-CoA. Butanal + CoA + NAD+ <=> Butanoyl-CoA + NADH + H+ (R01172, EC 1.2.1.10). Catalysed by acetaldehyde dehydrogenase / alcohol dehydrogenase: adhE.
O-Acetyl-L-homoserine <=> L-Homocysteine. O-Acetyl-L-homoserine + Hydrogen sulfide <=> L-Homocysteine + Acetate (R01287, EC 2.5.1.49). Catalysed by O-acetylhomoserine (thiol)-lyase: LK422_05065, LK422_05885, LK422_16915.
2-Oxosuccinamate <=> Oxaloacetate. 2-Oxosuccinamate + H2O <=> Oxaloacetate + Ammonia (R00348, EC 3.5.1.3). Catalysed by omega-amidase: LK422_15000.
Deoxycytidine <=> dCMP. dCMP + H2O <=> Deoxycytidine + Orthophosphate (R01664, EC 3.1.3.5). Catalysed by 5'-nucleotidase: LK422_12370.
(R)-S-Lactoylglutathione <=> (R)-Lactate. (R)-S-Lactoylglutathione + H2O <=> Glutathione + (R)-Lactate (R01736, EC 3.1.2.6). Catalysed by hydroxyacylglutathione hydrolase: LK422_10200.
O-Acetyl-L-homoserine <=> L-Homoserine. Acetyl-CoA + L-Homoserine <=> CoA + O-Acetyl-L-homoserine (R01776, EC 2.3.1.31). Catalysed by homoserine O-succinyltransferase/O-acetyltransferase: metA.
O-Acetyl-L-homoserine <=> L-Homocysteine. O-Acetyl-L-homoserine + Thiosulfate + Thioredoxin + H+ <=> L-Homocysteine + Sulfite + Thioredoxin disulfide + Acetate (R02026). Catalysed by O-acetylhomoserine (thiol)-lyase: LK422_05065, LK422_05885, LK422_16915.
Imidazole-4-acetaldehyde <=> Imidazole-4-acetate. Imidazole-4-acetaldehyde + NAD+ + H2O <=> Imidazole-4-acetate + NADH + H+ (R04065, EC 1.2.1.3). Catalysed by aldehyde dehydrogenase (NAD+): LK422_03805.
(S)-Lactaldehyde <=> Methylglyoxal. (S)-Lactaldehyde + NADP+ <=> Methylglyoxal + NADPH + H+ (R02260, EC 1.1.1.283). Catalysed by methylglyoxal/glyoxal reductase: LK422_06220.
(S)-Lactaldehyde <=> Methylglyoxal. (S)-Lactaldehyde + NAD+ <=> Methylglyoxal + NADH + H+ (R10715, EC 1.1.1.6). Catalysed by glycerol dehydrogenase: LK422_11470.
Nicotinamide-beta-riboside <=> Nicotinamide. Nicotinamide-beta-riboside + Orthophosphate <=> Nicotinamide + alpha-D-Ribose 1-phosphate (R02294, EC 2.4.2.1). Catalysed by purine-nucleoside phosphorylase: LK422_16005.
Nicotinamide-beta-riboside <=> Nicotinamide D-ribonucleotide. Nicotinamide D-ribonucleotide + H2O <=> Nicotinamide-beta-riboside + Orthophosphate (R02323, EC 3.1.3.5). Catalysed by 5'-nucleotidase: LK422_12370.
Nicotinamide D-ribonucleotide <=> NAD+. NAD+ + H2O <=> AMP + Nicotinamide D-ribonucleotide (R00103, EC 3.6.1.22). Catalysed by NAD+ diphosphatase: nudC.
Nicotinamide D-ribonucleotide <=> NAD+. ATP + Nicotinamide D-ribonucleotide <=> Diphosphate + NAD+ (R00137, EC 2.7.7.18). Catalysed by nicotinate-nucleotide adenylyltransferase: nadD.
L-Rhamnulose <=> L-Rhamnulose 1-phosphate. ATP + L-Rhamnulose <=> ADP + L-Rhamnulose 1-phosphate (R03014, EC 2.7.1.5). Catalysed by rhamnulokinase: rhaB.
L-Rhamnulose 1-phosphate <=> Glycerone phosphate. L-Rhamnulose 1-phosphate <=> Glycerone phosphate + (S)-Lactaldehyde (R02263, EC 4.1.2.19). Catalysed by rhamnulose-1-phosphate aldolase: rhaD.
Deoxycytidine <=> Deoxyuridine. Deoxycytidine + H2O <=> Deoxyuridine + Ammonia (R02485, EC 3.5.4.5). Catalysed by cytidine deaminase: LK422_11850.
Deoxyuridine <=> dUMP. dUMP + H2O <=> Deoxyuridine + Orthophosphate (R02102, EC 3.1.3.5). Catalysed by 5'-nucleotidase: LK422_12370.
Deoxyuridine <=> Uracil. Deoxyuridine + Orthophosphate <=> Uracil + 2-Deoxy-D-ribose 1-phosphate (R02484, EC 2.4.2.3, 2.4.2.1). Catalysed by uridine phosphorylase: udp; purine-nucleoside phosphorylase: LK422_16005.
(R)-S-Lactoylglutathione <=> Methylglyoxal. (R)-S-Lactoylglutathione <=> Glutathione + Methylglyoxal (R02530, EC 4.4.1.5). Catalysed by lactoylglutathione lyase: LK422_14115.
beta-D-Fructose 6-phosphate <=> alpha-D-Glucose 6-phosphate. alpha-D-Glucose 6-phosphate <=> beta-D-Fructose 6-phosphate (R02740, EC 5.3.1.9). Catalysed by glucose-6-phosphate isomerase: LK422_04475, LK422_06815.
2-Deoxy-D-ribose 1-phosphate <=> 2-Deoxy-D-ribose 5-phosphate (R02749, EC 5.4.2.7). Catalysed by phosphopentomutase: LK422_16000.
2-Deoxy-D-ribose 5-phosphate <=> D-Glyceraldehyde 3-phosphate. 2-Deoxy-D-ribose 5-phosphate <=> D-Glyceraldehyde 3-phosphate + Acetaldehyde (R01066, EC 4.1.2.4). Catalysed by deoxyribose-phosphate aldolase: deoC (LK422_15995).
3-Oxoacyl-[acyl-carrier protein] <=> (3R)-3-Hydroxyacyl-[acyl-carrier protein]. (3R)-3-Hydroxyacyl-[acyl-carrier protein] + NADP+ <=> 3-Oxoacyl-[acyl-carrier protein] + NADPH + H+ (R02767, EC 1.1.1.100). Catalysed by 3-oxoacyl-[acyl-carrier protein] reductase: fabG.
(3R)-3-Hydroxyacyl-[acyl-carrier protein] <=> trans-2,3-Dehydroacyl-[acyl-carrier protein]. (3R)-3-Hydroxyacyl-[acyl-carrier protein] <=> trans-2,3-Dehydroacyl-[acyl-carrier protein] + H2O (R10208, EC 4.2.1.59). Catalysed by 3-hydroxyacyl-[acyl-carrier-protein] dehydratase: fabZ.
UDP-N-acetylmuramoyl-L-alanine <=> UDP-N-acetylmuramoyl-L-alanyl-D-glutamate. ATP + UDP-N-acetylmuramoyl-L-alanine + D-Glutamate <=> ADP + Orthophosphate + UDP-N-acetylmuramoyl-L-alanyl-D-glutamate (R02783, EC 6.3.2.9). Catalysed by UDP-N-acetylmuramoylalanine--D-glutamate ligase: murD (LK422_14285).
UDP-N-acetylmuramoyl-L-alanyl-gamma-D-glutamyl-L-lysine <=> UDPMurNAc(oyl-L-Ala-D-gamma-Glu-L-Lys-D-Ala-D-Ala). ATP + UDP-N-acetylmuramoyl-L-alanyl-gamma-D-glutamyl-L-lysine + D-Alanyl-D-alanine <=> ADP + Orthophosphate + UDPMurNAc(oyl-L-Ala-D-gamma-Glu-L-Lys-D-Ala-D-Ala) (R04573, EC 6.3.2.10). Catalysed by UDP-N-acetylmuramoyl-tripeptide--D-alanyl-D-alanine ligase: LK422_15150.
UDPMurNAc(oyl-L-Ala-D-gamma-Glu-L-Lys-D-Ala-D-Ala) <=> MurAc(oyl-L-Ala-D-gamma-Glu-L-Lys-D-Ala-D-Ala)-diphospho-undecaprenol. UDPMurNAc(oyl-L-Ala-D-gamma-Glu-L-Lys-D-Ala-D-Ala) + di-trans,poly-cis-Undecaprenyl phosphate <=> UMP + MurAc(oyl-L-Ala-D-gamma-Glu-L-Lys-D-Ala-D-Ala)-diphospho-undecaprenol (R05629, EC 2.7.8.13). Catalysed by phospho-N-acetylmuramoyl-pentapeptide-transferase: mraY.
MurAc(oyl-L-Ala-D-gamma-Glu-L-Lys-D-Ala-D-Ala)-diphospho-undecaprenol <=> Undecaprenyl-diphospho-N-acetylmuramoyl-(N-acetylglucosamine)-L-alanyl-gamma-D-glutamyl-L-lysyl-D-alanyl-D-alanine. MurAc(oyl-L-Ala-D-gamma-Glu-L-Lys-D-Ala-D-Ala)-diphospho-undecaprenol + UDP-N-acetyl-alpha-D-glucosamine <=> Undecaprenyl-diphospho-N-acetylmuramoyl-(N-acetylglucosamine)-L-alanyl-gamma-D-glutamyl-L-lysyl-D-alanyl-D-alanine + UDP (R05662, EC 2.4.1.227). Catalysed by UDP-N-acetylglucosamine--N-acetylmuramyl-(pentapeptide) pyrophosphoryl-undecaprenol N-acetylglucosamine transferase: LK422_02360.
Undecaprenyl-diphospho-N-acetylmuramoyl-(N-acetylglucosamine)-L-alanyl-gamma-D-glutamyl-L-lysyl-D-alanyl-D-alanine <=> Undecaprenyl-diphospho-N-acetylmuramoyl-(N-acetylglucosamine)-L-alanyl-D-isoglutaminyl-L-lysyl-D-alanyl-D-alanine. ATP + Undecaprenyl-diphospho-N-acetylmuramoyl-(N-acetylglucosamine)-L-alanyl-gamma-D-glutamyl-L-lysyl-D-alanyl-D-alanine + Ammonia <=> ADP + Orthophosphate + Undecaprenyl-diphospho-N-acetylmuramoyl-(N-acetylglucosamine)-L-alanyl-D-isoglutaminyl-L-lysyl-D-alanyl-D-alanine (R05030, EC 6.3.5.13). Catalysed by lipid II isoglutaminyl synthase (glutamine-hydrolysing): LK422_12865; lipid II isoglutaminyl synthase (glutamine-hydrolysing): LK422_12870.
XTP <=> Xanthosine 5'-phosphate. XTP + H2O <=> Xanthosine 5'-phosphate + Diphosphate (R02720, EC 3.6.1.66). Catalysed by XTP/dITP diphosphohydrolase: LK422_13800.
Pantetheine <=> Pantetheine 4'-phosphate. ATP + Pantetheine <=> ADP + Pantetheine 4'-phosphate (R02971, EC 2.7.1.33). Catalysed by type III pantothenate kinase: LK422_09285.
3-Mercaptolactate <=> Mercaptopyruvate. 3-Mercaptolactate + NAD+ <=> Mercaptopyruvate + NADH + H+ (R03104, EC 1.1.1.27). Catalysed by L-lactate dehydrogenase: LK422_14935.
UDP-N-acetylmuramoyl-L-alanine <=> UDP-N-acetylmuramate. ATP + UDP-N-acetylmuramate + L-Alanine <=> ADP + Orthophosphate + UDP-N-acetylmuramoyl-L-alanine (R03193, EC 6.3.2.8). Catalysed by UDP-N-acetylmuramate--alanine ligase: murC (LK422_02445).
4-Trimethylammoniobutanal <=> 4-Trimethylammoniobutanoate. 4-Trimethylammoniobutanal + NAD+ + H2O <=> 4-Trimethylammoniobutanoate + NADH + H+ (R03283, EC 1.2.1.3). Catalysed by aldehyde dehydrogenase (NAD+): LK422_03805.
2-Carboxy-2,5-dihydro-5-oxofuran-2-acetate <=> 2-Oxo-2,3-dihydrofuran-5-acetate. 2-Carboxy-2,5-dihydro-5-oxofuran-2-acetate <=> 2-Oxo-2,3-dihydrofuran-5-acetate + CO2 (R03470, EC 4.1.1.44). Catalysed by 4-carboxymuconolactone decarboxylase: LK422_16460.
Carbamate <=> Carbamoyl phosphate. ATP + Carbamate <=> ADP + Carbamoyl phosphate (R01395, EC 2.7.2.2, 6.3.5.5). Catalysed by carbamate kinase: LK422_14455; carbamoyl-phosphate synthase large subunit: carB; carbamoyl-phosphate synthase small subunit: LK422_03145.
D-Allose 6-phosphate <=> D-Allulose 6-phosphate (R09030, EC 5.3.1.6). Catalysed by ribose 5-phosphate isomerase B: rpiB.
Hydrogen selenide <=> Selenophosphoric acid. ATP + Hydrogen selenide + H2O <=> AMP + Selenophosphoric acid + Orthophosphate (R03595, EC 2.7.9.3). Catalysed by selenide, water dikinase: selD (LK422_05240).
Glutaminyl-tRNA <=> L-Glutamine. ATP + L-Glutamine + tRNA(Gln) <=> AMP + Diphosphate + Glutaminyl-tRNA (R03652, EC 6.1.1.18). Catalysed by glutaminyl-tRNA synthetase: LK422_05645.
Glutaminyl-tRNA <=> L-Glutamyl-tRNA(Gln). Glutaminyl-tRNA + L-Glutamate + Orthophosphate + ADP <=> L-Glutamyl-tRNA(Gln) + L-Glutamine + ATP + H2O (R03905, EC 6.3.5.7). Catalysed by aspartyl-tRNA(Asn)/glutamyl-tRNA(Gln) amidotransferase subunit A: gatA (LK422_05170); aspartyl-tRNA(Asn)/glutamyl-tRNA(Gln) amidotransferase subunit B: gatB (LK422_05175); aspartyl-tRNA(Asn)/glutamyl-tRNA(Gln) amidotransferase subunit C: gatC (LK422_05165).
Globoside <=> alpha-D-Galactosyl-(1->4)-beta-D-galactosyl-(1->4)-beta-D-glucosyl-(1<->1)-ceramide. alpha-D-Galactosyl-(1->4)-beta-D-galactosyl-(1->4)-beta-D-glucosyl-(1<->1)-ceramide + N-Acetyl-D-galactosamine <=> Globoside + H2O (R04184, EC 3.2.1.52). Catalysed by hexosaminidase: LK422_08435.
alpha-D-Galactosyl-(1->4)-beta-D-galactosyl-(1->4)-beta-D-glucosyl-(1<->1)-ceramide <=> Lactosylceramide. alpha-D-Galactosyl-(1->4)-beta-D-galactosyl-(1->4)-beta-D-glucosyl-(1<->1)-ceramide + H2O <=> D-Galactose + Lactosylceramide (R03618, EC 3.2.1.22). Catalysed by alpha-galactosidase: LK422_14010; alpha-galactosidase: LK422_03245, LK422_05485, LK422_14020.
N-Acetyl-D-galactosaminyl-(N-acetylneuraminyl)-D-galactosyl-D-glucosylceramide <=> GM3. N-Acetyl-D-galactosaminyl-(N-acetylneuraminyl)-D-galactosyl-D-glucosylceramide + H2O <=> GM3 + N-Acetyl-D-galactosamine (R04586, EC 3.2.1.52). Catalysed by hexosaminidase: LK422_08435.
5-Hydroxyindoleacetaldehyde <=> 5-Hydroxyindoleacetate. 5-Hydroxyindoleacetaldehyde + NAD+ + H2O <=> 5-Hydroxyindoleacetate + H+ + NADH (R04903, EC 1.2.1.3). Catalysed by aldehyde dehydrogenase (NAD+): LK422_03805.
L-Selenocystathionine <=> Selenohomocysteine. L-Selenocystathionine + H2O <=> Selenohomocysteine + Ammonia + Pyruvate (R04941, EC 4.4.1.13). Catalysed by cysteine-S-conjugate beta-lyase: LK422_03260.
L-Selenomethionine <=> Selenomethionyl-tRNA(Met). ATP + L-Selenomethionine + tRNA(Met) <=> AMP + Diphosphate + Selenomethionyl-tRNA(Met) (R04773, EC 6.1.1.10). Catalysed by methionyl-tRNA synthetase: metG (LK422_15685).
GA2 <=> Lactosylceramide. GA2 + H2O <=> Lactosylceramide + N-Acetyl-D-galactosamine (R03492, EC 3.2.1.52). Catalysed by hexosaminidase: LK422_08435.
trans-3-Chloroacrylic acid <=> trans-3-Chloroallyl aldehyde. trans-3-Chloroallyl aldehyde + H2O <=> trans-3-Chloroacrylic acid + 2 H+ (R05237, EC 1.2.1.3). Catalysed by aldehyde dehydrogenase (NAD+): LK422_03805.
trans-3-Chloroallyl aldehyde <=> trans-3-Chloro-2-propene-1-ol. trans-3-Chloro-2-propene-1-ol + NAD+ <=> trans-3-Chloroallyl aldehyde + NADH + H+ (R05233, EC 1.1.1.1). Catalysed by acetaldehyde dehydrogenase / alcohol dehydrogenase: adhE.
cis-3-Chloroacrylic acid <=> cis-3-Chloroallyl aldehyde. cis-3-Chloroallyl aldehyde + H2O <=> cis-3-Chloroacrylic acid + 2 H+ (R05238, EC 1.2.1.3). Catalysed by aldehyde dehydrogenase (NAD+): LK422_03805.
cis-3-Chloroallyl aldehyde <=> cis-3-Chloro-2-propene-1-ol. cis-3-Chloro-2-propene-1-ol + NAD+ <=> cis-3-Chloroallyl aldehyde + NADH + H+ (R05234, EC 1.1.1.1). Catalysed by acetaldehyde dehydrogenase / alcohol dehydrogenase: adhE.
Chloroacetic acid <=> Chloroacetaldehyde. Chloroacetaldehyde + NAD+ + H2O <=> Chloroacetic acid + NADH + H+ (R05286, EC 1.2.1.3). Catalysed by aldehyde dehydrogenase (NAD+): LK422_03805.
Cobalt-precorrin 3 <=> Cobalt-precorrin 4. Cobalt-precorrin 3 + S-Adenosyl-L-methionine <=> Cobalt-precorrin 4 + S-Adenosyl-L-homocysteine (R05809, EC 2.1.1.131). Catalysed by precorrin-3B C17-methyltransferase / cobalt-factor III methyltransferase: cobJ.
L-Allothreonine <=> Glycine. L-Allothreonine <=> Glycine + Acetaldehyde (R06171, EC 4.1.2.48). Catalysed by threonine aldolase: LK422_03300.
1D-chiro-Inositol <=> 1-Keto-D-chiro-inositol. 1D-chiro-Inositol + NAD+ <=> 1-Keto-D-chiro-inositol + NADH + H+ (R09951, EC 1.1.1.369). Catalysed by myo-inositol 2-dehydrogenase / D-chiro-inositol 1-dehydrogenase: LK422_05070, iolG.
1-Keto-D-chiro-inositol <=> 2,4,6/3,5-Pentahydroxycyclohexanone (R09952, EC 5.3.99.11). Catalysed by 2-keto-myo-inositol isomerase: LK422_05075.
Linamarin <=> Acetone cyanohydrin. Linamarin + H2O <=> Acetone cyanohydrin + beta-D-Glucose (R10040, EC 3.2.1.21). Catalysed by beta-glucosidase: LK422_03800, LK422_06040.
Propan-2-ol <=> Acetone. Propan-2-ol + NAD+ <=> Acetone + NADH + H+ (R10703, EC 1.1.1.-). Catalysed by alcohol dehydrogenase: LK422_10970.
Propane-1,2-diol <=> Hydroxyacetone. Propane-1,2-diol + NAD+ <=> Hydroxyacetone + NADH + H+ (R10717, EC 1.1.1.6). Catalysed by glycerol dehydrogenase: LK422_11470.
(S)-2-Aminobutanoate <=> 2-Oxobutanoate. (S)-2-Aminobutanoate + 2-Oxoglutarate <=> 2-Oxobutanoate + L-Glutamate (R10991, EC 2.6.1.42). Catalysed by branched-chain amino acid aminotransferase: LK422_11770.
Isomaltose <=> D-Glucose. Isomaltose + H2O <=> alpha-D-Glucose + D-Glucose (R01718, EC 3.2.1.10). Catalysed by oligo-1,6-glucosidase: LK422_00365, LK422_06720.
Acyl-[acyl-carrier protein] <=> Acyl phosphate. Acyl-[acyl-carrier protein] + Orthophosphate <=> Acyl phosphate + Acyl-carrier protein (R12240, EC 2.3.1.274). Catalysed by phosphate acyltransferase: plsX (LK422_06565).
Daidzin <=> Daidzein. Daidzin + H2O <=> Daidzein + beta-D-Glucose (R13051, EC 3.2.1.21). Catalysed by beta-glucosidase: LK422_03800, LK422_06040.
Acyl-[acyl-carrier protein] + Malonyl-[acyl-carrier protein] <=> 3-Oxoacyl-[acyl-carrier protein] + CO2 + Acyl-carrier protein (R02768, EC 2.3.1.179). Catalysed by 3-oxoacyl-[acyl-carrier-protein] synthase II: fabF.

## Other genes on the map
LK422_02190: F0F1 ATP synthase subunit A [K02108]
atpE (LK422_02195): ATP synthase F0 subunit C [K02110]
atpA (LK422_02210): F0F1 ATP synthase subunit alpha [K02111; EC 7.1.2.2, 7.2.2.1]
atpD (LK422_02220): F0F1 ATP synthase subunit beta [K02112; EC 7.1.2.2, 7.2.2.1]
atpC (LK422_02225): ATP synthase F1 subunit epsilon [K02114]
atpG (LK422_02215): ATP synthase F1 subunit gamma [K02115]
LK422_00460: V-type ATP synthase subunit A [K02117; EC 7.1.2.2, 7.2.2.1]
LK422_15085: V-type ATP synthase subunit A [K02117; EC 7.1.2.2, 7.2.2.1]
LK422_00455: V-type ATP synthase subunit B [K02118]
LK422_15080: V-type ATP synthase subunit B [K02118]
LK422_00485: V-type ATPase subunit [K02119]
LK422_15095: V-type ATPase subunit [K02119]
LK422_00450: V-type ATP synthase subunit D [K02120]
LK422_15075: V-type ATP synthase subunit D [K02120]
LK422_15100: hypothetical protein [K02121]
LK422_00470: V-type ATP synthase subunit F [K02122]
LK422_15090: V-type ATP synthase subunit F [K02122]
LK422_15110: V-type ATP synthase subunit I [K02123]
LK422_00475: ATP synthase subunit C [K02124]
LK422_15105: V-type ATP synthase subunit K [K02124]
LK422_03645: fucose isomerase [K02431; EC 5.1.3.29]
nagB (LK422_00440): glucosamine-6-phosphate deaminase [K02564; EC 3.5.99.6]
LK422_08745: penicillin-binding protein 2 [K05364]
LK422_13305: PBP1A family penicillin-binding protein [K05366; EC 2.4.99.28, 3.4.16.4]
LK422_00175: serine hydrolase [K07258; EC 3.4.16.4]
LK422_08870: D-alanyl-D-alanine carboxypeptidase [K07258; EC 3.4.16.4]
LK422_08900: D-alanyl-D-alanine carboxypeptidase [K07258; EC 3.4.16.4]
LK422_15755: D-alanyl-D-alanine carboxypeptidase [K07258; EC 3.4.16.4]
LK422_17125: M15 family metallopeptidase [K07260; EC 3.4.17.14]
LK422_14295: peptidoglycan glycosyltransferase [K08384]
LK422_06760: AGE family epimerase/isomerase [K18479; EC 5.3.1.31]
LK422_14740: methylenetetrahydrofolate reductase C-terminal domain-containing protein [K25007]
rsxC (LK422_14745): electron transport complex subunit RsxC [K25008; EC 7.-.-.-]

## Modules complete in this genome
Lysine biosynthesis, DAP dehydrogenase pathway, aspartate => lysine (M00526)
Lysine biosynthesis, DAP aminotransferase pathway, aspartate => lysine (M00527)
Valine/isoleucine biosynthesis, pyruvate => valine / 2-oxobutanoate => isoleucine (M00019)
Serine biosynthesis, glycerate-3P => serine (M00020)
Cysteine biosynthesis, serine => cysteine (M00021)
Tryptophan biosynthesis, chorismate => tryptophan (M00023)
Ornithine biosynthesis, glutamate => ornithine (M00028)
De novo pyrimidine biosynthesis, glutamine (+ PRPP) => UMP (M00051)
Citrate cycle, first carbon oxidation, oxaloacetate => 2-oxoglutarate (M00010)
Glycolysis, core module involving three-carbon compounds (M00002)
Gluconeogenesis, oxaloacetate => fructose-6P (M00003)
PRPP biosynthesis, ribose-5P => PRPP (M00005)
Glycolysis (Embden-Meyerhof pathway), glucose => pyruvate (M00001)
NAD biosynthesis, aspartate => quinolinate => NAD (M00115)
Pentose phosphate pathway, non-oxidative phase, fructose-6P => ribose-5P (M00007)
Proline biosynthesis, glutamate => proline (M00015)
Threonine biosynthesis, aspartate => homoserine => threonine (M00018)
Coenzyme A biosynthesis, pantothenate => CoA (M00120)
Galactose degradation, Leloir pathway, galactose => alpha-D-glucose-1P (M00632)
UDP-Gal biosynthesis, Gal => UDP-Gal (M00554)
Isoleucine biosynthesis, threonine => 2-oxobutanoate => isoleucine (M00570)
Phosphate acetyltransferase-acetate kinase pathway, acetyl-CoA => acetate (M00579)
Leucine biosynthesis, 2-oxoisovalerate => 2-oxoisocaproate (M00432)
Fatty acid biosynthesis, elongation (M00083)
Pyruvate oxidation, pyruvate => acetyl-CoA (M00307)
Phosphatidylethanolamine (PE) biosynthesis, PA => PS => PE (M00093)
Arginine biosynthesis, ornithine => arginine (M00844)
dTDP-L-Rha biosynthesis, Glc-1P => dTDP-L-Rha (M00793)
Glycogen biosynthesis, glucose-1P => glycogen/starch (M00854)
Pyridoxal phosphate biosynthesis, R5P + glyceraldehyde-3P + glutamine => pyridoxal-P (M00916)
Thiamine salvage pathway, HMP/HET => TMP (M00899)
PreQ1 biosynthesis, GTP => 7-Aminomethyl-7-deazaguanine (M00988)
UDP-Galf biosynthesis, UDP-Glc => UDP-Galf (M01004)

## Related pathways
Glycolysis / Gluconeogenesis; Citrate cycle (TCA cycle); Pentose phosphate pathway; Pentose and glucuronate interconversions; Fructose and mannose metabolism; Galactose metabolism; Ascorbate and aldarate metabolism; Fatty acid biosynthesis; Fatty acid degradation; Secondary bile acid biosynthesis; Oxidative phosphorylation; Arginine biosynthesis; Purine metabolism; Pyrimidine metabolism; Alanine, aspartate and glutamate metabolism; Glycine, serine and threonine metabolism; Monobactam biosynthesis; Cysteine and methionine metabolism; Valine, leucine and isoleucine degradation; Valine, leucine and isoleucine biosynthesis; Lysine biosynthesis; Arginine and proline metabolism; Carbapenem biosynthesis; Histidine metabolism; Tyrosine metabolism; Phenylalanine metabolism; Benzoate degradation; Tryptophan metabolism; Phenylalanine, tyrosine and tryptophan biosynthesis; Novobiocin biosynthesis; beta-Alanine metabolism; Taurine and hypotaurine metabolism; Selenocompound metabolism; Cyanoamino acid metabolism; D-Amino acid metabolism; Glutathione metabolism; Starch and sucrose metabolism; Other glycan degradation; Amino sugar and nucleotide sugar metabolism; Streptomycin biosynthesis; Polyketide sugar unit biosynthesis; Acarbose and validamycin biosynthesis; O-Antigen nucleotide sugar biosynthesis; Exopolysaccharide biosynthesis; Peptidoglycan biosynthesis; Teichoic acid biosynthesis; Glycerolipid metabolism; Inositol phosphate metabolism; Glycerophospholipid metabolism; Sphingolipid metabolism; Pyruvate metabolism; Chloroalkane and chloroalkene degradation; Naphthalene degradation; Aminobenzoate degradation; Glyoxylate and dicarboxylate metabolism; Propanoate metabolism; Butanoate metabolism; C5-Branched dibasic acid metabolism; One carbon pool by folate; Methane metabolism; Thiamine metabolism; Riboflavin metabolism; Vitamin B6 metabolism; Nicotinate and nicotinamide metabolism; Pantothenate and CoA biosynthesis; Biotin metabolism; Folate biosynthesis; Porphyrin metabolism; Terpenoid backbone biosynthesis; Nitrogen metabolism; Sulfur metabolism; Degradation of flavonoids; Biosynthesis of various plant secondary metabolites
